One subsystem of AGORA2 Escherichia coli DEC6A, a genome-scale metabolic model of Escherichia coli DEC6A, version 2.01: 3 reactions and 3 genes.

1. 4 hydroxybenzoate carboxy lyase phenol forming
   4-hydroxybenzoate + H+ ⇌ CO2 + Phenol  (cytosol)
   Genes: ECDEC6A_RS02755

2. ATP:anthranilate N-adenylyltransferase
   anthranilate + ATP ⇌ N-Adenylylanthranilate + Diphosphate  (cytosol)
   Genes: ECDEC6A_RS23670

3. Acylamide aminohydrolase, EC 3.5.1.4
   Benzamide + H2O → benzoate + Ammonium  (cytosol)
   Genes: ECDEC6A_RS23030

Genes: ECDEC6A_RS02755, ECDEC6A_RS23670, ECDEC6A_RS23030

Subsystem: Aminobenzoate degradation